One subsystem of AGORA2 Streptococcus pneumoniae GA13494, a genome-scale metabolic model of Streptococcus pneumoniae GA13494, version 2.01: 18 reactions and 2 genes.

reaction | equation | compartment | EC | gene rule | PMID
Hydrolysis of L-alanyl-L-aspartate | L-alanyl-L-aspartate + H2O ⇌ L-alanine + L-aspartate | cytosol | 3.4.11.23 | SPAR31_RS09470 or SPAR31_RS05165 | -
Hydrolysis of L-alanyl-L-glutamine | L-alanyl-L-glutamine + H2O ⇌ L-alanine + L-glutamine | cytosol | 3.4.11.23 | SPAR31_RS09470 or SPAR31_RS05165 | -
Hydrolysis of L-alanyl-L-glutamate | L-alanyl-L-glutamate + H2O ⇌ L-alanine + L-glutamate | cytosol | 3.4.11.23 | SPAR31_RS09470 or SPAR31_RS05165 | -
Hydrolysis of L-alanylglycine | L-alanylglycine + H2O ⇌ L-alanine + Glycine | cytosol | 3.4.11.23 | SPAR31_RS09470 or SPAR31_RS05165 | -
Hydrolysis of L-alanyl-L-histidine | L-alanyl-L-histidine + H2O ⇌ L-alanine + L-histidine | cytosol | 3.4.11.23 | SPAR31_RS09470 or SPAR31_RS05165 | -
Hydrolysis of L-alanyl-L-leucine | L-alanyl-L-leucine + H2O ⇌ L-alanine + L-leucine | cytosol | 3.4.11.23 | SPAR31_RS09470 or SPAR31_RS05165 | -
Hydrolysis of L-alanyl-L-threonine | L-alanyl-L-threonine + H2O ⇌ L-alanine + L-threonine | cytosol | 3.4.11.23 | SPAR31_RS09470 or SPAR31_RS05165 | -
Hydrolysis of L-methionyl-L-alanine | H2O + L-methionyl-L-alanine ⇌ L-alanine + L-methionine | cytosol | 3.4.11.23 | SPAR31_RS09470 or SPAR31_RS05165 | -
Hydrolysis of Glycyl-L-methionine | Glycyl-L-methionine + H2O ⇌ Glycine + L-methionine | cytosol | 3.4.11.23 | SPAR31_RS09470 or SPAR31_RS05165 | -
Hydrolysis of Glycyl-L-asparagine | Glycyl-L-asparagine + H2O ⇌ L-asparagine + Glycine | cytosol | 3.4.11.23 | SPAR31_RS09470 or SPAR31_RS05165 | -
Hydrolysis of Glycyl-L-aspartate | Glycyl-L-aspartate + H2O ⇌ L-aspartate + Glycine | cytosol | 3.4.11.23 | SPAR31_RS09470 or SPAR31_RS05165 | -
Hydrolysis of Glycyl-L-glutamine | Glycyl-L-glutamine + H2O ⇌ L-glutamine + Glycine | cytosol | 3.4.11.23 | SPAR31_RS09470 or SPAR31_RS05165 | -
Hydrolysis of Glycyl-L-glutamate | Glycyl-L-glutamate + H2O ⇌ L-glutamate + Glycine | cytosol | 3.4.11.23 | SPAR31_RS09470 or SPAR31_RS05165 | -
Hydrolysis of Glycylleucine | Glycylleucine + H2O ⇌ Glycine + L-leucine | cytosol | 3.4.11.2 | SPAR31_RS09470 or SPAR31_RS05165 | -
Hydrolysis of Glycylphenylalanine | Glycylphenylalanine + H2O ⇌ Glycine + L-phenylalanine | cytosol | 3.4.11.2 | SPAR31_RS09470 or SPAR31_RS05165 | -
Hydrolysis of Prolylglycine | Glycylproline + H2O ⇌ Glycine + L-proline | cytosol | 3.4.13.18 | SPAR31_RS09470 or SPAR31_RS05165 | -
Hydrolysis of Glycyl-L-tyrosine | Glycyl-L-tyrosine + H2O ⇌ Glycine + L-tyrosine | cytosol | 3.4.11.23 | SPAR31_RS09470 or SPAR31_RS05165 | -
Gly-Cys aminopeptidase | Gly-Cys + H2O → L-cysteine + Glycine | cytosol | - | SPAR31_RS09470 or SPAR31_RS05165 | -

Subsystem: Peptide metabolism